AGORA2 Escherichia coli ThroopD: Cell wall biosynthesis
Organism: Escherichia coli ThroopD
36 reactions and 22 genes.

1. Ethanolamine ammonia-lyase, EC 4.3.1.7
   Ethanolamine => Acetaldehyde + Ammonium  (cytosol)
   Genes: ECTHROOPD_RS14555 or ECTHROOPD_RS14550

2. glucosamine-1-phosphate N-acetyltransferase, EC 2.3.1.157
   Acetyl-CoA + D-Glucosamine 1-phosphate => N-Acetyl-D-glucosamine 1-phosphate + CoA + H+  (cytosol)
   Genes: 1116001.3.4628_5_4.peg

3. glutamine synthetase (uaaAgld), EC 6.3.1.2
   ATP + Ammonium + Undecaprenyl-diphospho-N-acetylmuramoyl-(N-acetylglucosamine)-L-alanyl-D-glutamyl-L-lysyl-D-alanyl-D-alanine => ADP + H+ + phosphate + Undecaprenyl-diphospho-N-acetylmuramoyl-(N-acetylglucosamine)-L-alanyl-D-glutaminyl-L-lysyl-D-alanyl-D-alanine  (cytosol)
   Genes: ECTHROOPD_RS23730

4. 3-hydroxybutyryl-CoA dehydrogenase, EC 1.1.1.157
   3-hydroxyadipyl-CoA + NAD+ => 2 H+ + NADH + 3-Oxoadipyl-CoA  (cytosol)

5. Hexadecanoyl(palmitoyl)-glycerol-3-phosphate O-acyltransferase
   Glycerol 3-phosphate + fa6coa,Iso-C16:0 CoA Isohexadecanoyl-CoA <=> 1-hexadecanoyl-sn-glycerol 3-phosphate + CoA  (cytosol)
   Genes: ECTHROOPD_RS25030 or (ECTHROOPD_RS19745 and ECTHROOPD_RS06635)

6. phosphoglucosamine mutase, EC 5.4.2.10
   D-Glucosamine 1-phosphate <=> D-Glucosamine 6-phosphate  (cytosol)
   Genes: 1116001.3.4098_3.peg

7. Stearoyl-glycerol-3-phosphate O-acyltransferase
   Glycerol 3-phosphate + Stearoyl-CoA (n-C18:0CoA) => 1-octadecanoyl-sn-glycerol 3-phosphate + CoA  (cytosol)
   Genes: ECTHROOPD_RS25030 or (ECTHROOPD_RS06635 and ECTHROOPD_RS19745)

8. Tetradecanoyl-CoA(myristoyl)-glycerol-3-phosphate O-acyltransferase
   Glycerol 3-phosphate + Tetradecanoyl-CoA (n-C14:0CoA) <=> 1-tetradecanoyl-sn-glycerol 3-phosphate + CoA  (cytosol)
   Genes: ECTHROOPD_RS25030 or (ECTHROOPD_RS06635 and ECTHROOPD_RS19745)

9. dTDP-4-amino-4,6-dideoxy-D-glucose transaminase, EC 2.6.1.59
   dTDP-4-dehydro-6-deoxy-alpha-D-glucose(2-) + L-glutamate => 2-Oxoglutarate + dTDP-4-amino-4,6-dideoxy-D-galactose  (cytosol)
   Genes: ECTHROOPD_RS23300

10. dTDP-4-amino-4,6-dideoxy-D-glucose acetyltransferase, EC 2.3.1.210
   Acetyl-CoA + dTDP-4-amino-4,6-dideoxy-D-galactose => CoA + dTDP-4-acetamido-4,6-dideoxy-D-galactose + H+  (cytosol)
   Genes: ECTHROOPD_RS23295

11. DTDP-4-Dehydrorhamnose 3, 5-Epimerase, EC 5.1.3.13
   dTDP-4-dehydro-6-deoxy-alpha-D-glucose(2-) => dTDP-4-dehydro-6-deoxy-L-mannose(2-)  (cytosol)

12. myristoyl-lipoteichoic acid synthesis (n=24), linked, N-acetylglucosamine substituted, EC 2.7.8.-
   Myristoyllipoteichoic acid (n=24), linked, unsubstituted + 24 UDP-N-acetyl-alpha-D-glucosamine(2-) <=> 24 H+ + Myristoyllipoteichoic acid (n=24), linked, N-acetyl-D-glucosamine + 24 UDP  (cytosol)
   Genes: ECTHROOPD_RS23265

13. palmitoyl-lipoteichoic acid synthesis (n=24), linked, N-acetylglucosamine substituted, EC 2.7.8.-
   Palmitoyllipoteichoic acid (n=24), linked, unsubstituted + 24 UDP-N-acetyl-alpha-D-glucosamine(2-) <=> 24 H+ + Palmitoyllipoteichoic acid (n=24), linked, N-acetyl-D-glucosamine + 24 UDP  (cytosol)
   Genes: ECTHROOPD_RS23265

14. stearoyl-lipoteichoic acid synthesis (n=24), linked, N-acetylglucosamine substituted, EC 2.7.8.-
   Stearoyllipoteichoic acid (n=24), linked, unsubstituted + 24 UDP-N-acetyl-alpha-D-glucosamine(2-) <=> 24 H+ + Stearoyllipoteichoic acid (n=24), linked, N-acetyl-D-glucosamine + 24 UDP  (cytosol)
   Genes: ECTHROOPD_RS23265

15. anteisopentadecanoyl-lipoteichoic acid synthesis (n=24), linked, N-acetylglucosamine substituted, EC 2.7.8.-
   Anteisopentadecanoyllipoteichoic acid (n=24), linked, unsubstituted + 24 UDP-N-acetyl-alpha-D-glucosamine(2-) <=> Anteisopentadecanoyllipoteichoic acid (n=24), linked, N-acetyl-D-glucosamine + 24 H+ + 24 UDP  (cytosol)
   Genes: ECTHROOPD_RS23265

16. anteisoheptadecanoyl-lipoteichoic acid synthesis (n=24), linked, N-acetylglucosamine substituted, EC 2.7.8.-
   Anteisoheptadecanoyllipoteichoic acid (n=24), linked, unsubstituted + 24 UDP-N-acetyl-alpha-D-glucosamine(2-) <=> Anteisoheptadecanoyllipoteichoic acid (n=24), linked, N-acetyl-D-glucosamine + 24 H+ + 24 UDP  (cytosol)
   Genes: ECTHROOPD_RS23265

17. isotetradecanoyl-lipoteichoic acid synthesis (n=24), linked, N-acetylglucosamine substituted, EC 2.7.8.-
   Isotetradecanoyllipoteichoic acid (n=24), linked, unsubstituted + 24 UDP-N-acetyl-alpha-D-glucosamine(2-) <=> 24 H+ + Isotetradecanoyllipoteichoic acid (n=24), linked, N-acetyl-D-glucosamine + 24 UDP  (cytosol)
   Genes: ECTHROOPD_RS23265

18. isopentadecanoyl-lipoteichoic acid synthesis (n=24), linked, N-acetylglucosamine substituted, EC 2.7.8.-
   Isopentadecanoyllipoteichoic acid (n=24), linked, unsubstituted + 24 UDP-N-acetyl-alpha-D-glucosamine(2-) <=> 24 H+ + Isopentadecanoyllipoteichoic acid (n=24), linked, N-acetyl-D-glucosamine + 24 UDP  (cytosol)
   Genes: ECTHROOPD_RS23265

19. isohexadecanoyl-lipoteichoic acid synthesis (n=24), linked, N-acetylglucosamine substituted, EC 2.7.8.-
   Isohexadecanoyllipoteichoic acid (n=24), linked, unsubstituted + 24 UDP-N-acetyl-alpha-D-glucosamine(2-) <=> 24 H+ + Isohexadecanoyllipoteichoic acid (n=24), linked, N-acetyl-D-glucosamine + 24 UDP  (cytosol)
   Genes: ECTHROOPD_RS23265

20. isoheptadecanoyl-lipoteichoic acid synthesis (n=24), linked, N-acetylglucosamine substituted, EC 2.7.8.-
   Isoheptadecanoyllipoteichoic acid (n=24), linked, unsubstituted + 24 UDP-N-acetyl-alpha-D-glucosamine(2-) <=> 24 H+ + Isoheptadecanoyllipoteichoic acid (n=24), linked, N-acetyl-D-glucosamine + 24 UDP  (cytosol)
   Genes: ECTHROOPD_RS23265

21. UDP-N-acetylenolpyruvoylglucosamine reductase, EC 1.1.1.158
   H+ + NADPH + UDP-N-acetyl-3-O-(1-carboxyvinyl)-D-glucosamine => NADP+ + UDP-N-acetylmuramate  (cytosol)
   Genes: ECTHROOPD_RS24555

22. UDP-N-acetylmuramoyl-L-alanine synthetase, EC 6.3.2.8
   L-alanine + ATP + UDP-N-acetylmuramate => ADP + H+ + phosphate + UDP-N-acetylmuramoyl-L-alanine  (cytosol)
   Genes: ECTHROOPD_RS01035

23. UDP-N-acetylmuramoyl-L-alanyl-D-glutamate synthetase, EC 6.3.2.9
   ATP + D-Glutamate + UDP-N-acetylmuramoyl-L-alanine => ADP + H+ + phosphate + UDP-N-acetylmuramoyl-L-alanyl-D-glutamate  (cytosol)
   Genes: ECTHROOPD_RS01020

24. UDP-N-acetylmuramoyl-L-alanyl-D-glutamyl-meso-2,6-diaminopimelate synthetase, EC 6.3.2.13
   meso-2,6-Diaminoheptanedioate + ATP + UDP-N-acetylmuramoyl-L-alanyl-D-glutamate => ADP + H+ + phosphate + UDP-N-acetylmuramoyl-L-alanyl-D-gamma-glutamyl-meso-2,6-diaminopimelate  (cytosol)
   Genes: ECTHROOPD_RS01005

25. UDP-N-acetylmuramoyl-L-alanyl-D-glutamyl-meso-2,6-diaminopimeloyl-D-alanyl-D-alanine synthetase, EC 6.3.2.15
   D-Alanyl-D-alanine + ATP + UDP-N-acetylmuramoyl-L-alanyl-D-gamma-glutamyl-meso-2,6-diaminopimelate => ADP + H+ + phosphate + UDP-N-acetylmuramoyl-L-alanyl-D-glutamyl-meso-2,6-diaminopimeloyl-D-alanyl-D-alanine  (cytosol)

26. phospho-N-acetylmuramoyl-pentapeptide-transferase (meso-2,6-diaminopimelate), EC 2.7.8.13
   Undecaprenyl phosphate + UDP-N-acetylmuramoyl-L-alanyl-D-glutamyl-meso-2,6-diaminopimeloyl-D-alanyl-D-alanine => Undecaprenyl-diphospho-N-acetylmuramoyl-L-alanyl-D-glutamyl-meso-2,6-diaminopimeloyl-D-alanyl-D-alanine + UMP  (cytosol)
   Genes: ECTHROOPD_RS01015

27. UDP-N-acetylglucosamine-N-acetylmuramyl-(pentapeptide)pyrophosphoryl-undecaprenol N-acetylglucosamine transferase, EC 2.4.1.227
   UDP-N-acetyl-alpha-D-glucosamine(2-) + Undecaprenyl-diphospho-N-acetylmuramoyl-L-alanyl-D-glutamyl-meso-2,6-diaminopimeloyl-D-alanyl-D-alanine => H+ + Undecaprenyl-diphospho-N-acetylmuramoyl-(N-acetylglucosamine)-L-ala-D-glu-meso-2,6-diaminopimeloyl-D-ala-D-ala + UDP  (cytosol)
   Genes: ECTHROOPD_RS01030

28. glutamine synthetase (uaagmda), EC 6.3.1.2
   ATP + Ammonium + Undecaprenyl-diphospho-N-acetylmuramoyl-(N-acetylglucosamine)-L-ala-D-glu-meso-2,6-diaminopimeloyl-D-ala-D-ala => ADP + H+ + phosphate + Undecaprenyl-diphospho-N-acetylmuramoyl-(N-acetylglucosamine)-L-alanyl-D-glutaminyl-meso-2,6-diaminopimeloyl-D-alanyl-D-alanine  (cytosol)
   Genes: ECTHROOPD_RS23730

29. Peptidoglycan subunit synthesis
   Peptidoglycan polymer (n-1 subunits) + H+ + Undecaprenyl-diphospho-N-acetylmuramoyl-(N-acetylglucosamine)-L-ala-D-glu-meso-2,6-diaminopimeloyl-D-ala-D-ala => Peptidoglycan polymer (n subunits) + CO2 + Undecaprenyl diphosphate  (cytosol)
   Genes: ECTHROOPD_RS01340 or ECTHROOPD_RS21180

30. undecaprenyl-diphosphatase, EC 3.6.1.27
   H2O + Undecaprenyl diphosphate => H+ + phosphate + Undecaprenyl phosphate  (cytosol)
   Genes: ECTHROOPD_RS19735

31. UDP-N-acetylglucosamine:undecaprenylphosphate N-acetylglucosamine -1-phosphate transferase, EC 2.7.8.33
   UDP-N-acetyl-alpha-D-glucosamine(2-) + Undecaprenyl phosphate => UMP + Undecaprenyl diphospho N-acetyl-glucosamine  (cytosol)
   Genes: ECTHROOPD_RS23265

32. phospho-N-acetylmuramoyl-pentapeptide-transferase (gamma-glutamate), EC 2.7.8.13
   UDP-N-acetylmuramoyl-L-alanyl-gamma-D-glutamyl-L-lysyl-D-alanyl-D-alanine + Undecaprenyl phosphate => Undecaprenyl-diphospho-N-acetylmuramoyl-L-alanyl-gamma-D-glutamyl-L-lysyl-D-alanyl-D-alanine + UMP  (cytosol)
   Genes: ECTHROOPD_RS01015

33. UDP-N-acetylglucosamine-N-acetylmuramyl-(pentapeptide)pyrophosphoryl-undecaprenol N-acetylglucosamine transferase, EC 2.4.1.227
   Undecaprenyl-diphospho-N-acetylmuramoyl-L-alanyl-gamma-D-glutamyl-L-lysyl-D-alanyl-D-alanine + UDP-N-acetyl-alpha-D-glucosamine(2-) => H+ + Undecaprenyl-diphospho-N-acetylmuramoyl-(N-acetylglucosamine)-L-alanyl-gamma-D-glutamyl-L-lysyl-D-alanyl-D-alanine + UDP  (cytosol)
   Genes: ECTHROOPD_RS01030

34. glutamine synthetase (uaaGgla), EC 6.3.1.2
   ATP + Ammonium + Undecaprenyl-diphospho-N-acetylmuramoyl-(N-acetylglucosamine)-L-alanyl-gamma-D-glutamyl-L-lysyl-D-alanyl-D-alanine => ADP + H+ + phosphate + Undecaprenyl-diphospho-N-acetylmuramoyl-(N-acetylglucosamine)-L-alanyl-D-isoglutaminyl-L-lysyl-D-alanyl-D-alanine  (cytosol)
   Genes: ECTHROOPD_RS23730

35. Undecaprenyl diphosphate synthase, EC 2.5.1.31
   Farnesyl diphosphate + 8 Isopentenyl diphosphate => 8 Diphosphate + Undecaprenyl diphosphate  (cytosol)
   Genes: ECTHROOPD_RS01455

36. URFGTT, EC 2.1.1.-
   2-Octaprenyl-6-methoxy-1,4-benzoquinone + S-Adenosyl-L-methionine => 2-Octaprenyl-3-methyl-6-methoxy-1,4-benzoquinone + S-Adenosyl-L-homocysteine + H+  (cytosol)
   Genes: 1116001.3.4722_13.peg

Genes: ECTHROOPD_RS23265, ECTHROOPD_RS14555, ECTHROOPD_RS14550, 1116001.3.4628_5_4.peg, ECTHROOPD_RS23730, ECTHROOPD_RS25030, ECTHROOPD_RS19745, ECTHROOPD_RS06635, ECTHROOPD_RS01015, ECTHROOPD_RS01340, ECTHROOPD_RS21180, 1116001.3.4098_3.peg, ECTHROOPD_RS23295, ECTHROOPD_RS23300, ECTHROOPD_RS01005, ECTHROOPD_RS01030, ECTHROOPD_RS01020, ECTHROOPD_RS01035, ECTHROOPD_RS24555, ECTHROOPD_RS19735, ECTHROOPD_RS01455, 1116001.3.4722_13.peg